Carbohydrates and related molecules in an organism or community that the file does not name
Subsystem of SRR9275361.asm1 (Gibbons-Lab/2021_microbiome_course_data), a genome-scale metabolic model of an organism or community that the file does not name. It holds 10 reactions and 6 genes.
The model file names no subsystems; reactions are grouped by the subsystem or pathway that their identifiers have in BiGG, VMH, KEGG or MetaCyc, so a group may be only a fragment of its pathway.

reaction | equation | compartment | EC | gene rule | PMID
ALDD3: Aldehyde dehydrogenase  propanal  NAD | H2O + NAD+ + Propanal -> 2 H+ + NADH + Propionate (n-C3:0) | cytosol | - | k141_5_41 | -
ALDD31_1: Aldehyde dehydrogenase  aminoacetaldehyde  NAD | Aminoacetaldehyde C2H5NO + H2O + NAD+ -> Glycine + 2 H+ + NADH | cytosol | - | k141_5_41 | -
ALDD4x: Aldehyde dehydrogenase  methylmalonate semialdehyde  NAD | H2O + S Methylmalonate semialdehyde + NAD+ -> 2 H+ + Methylmalonate + NADH | cytosol | - | k141_5_41 | -
ALDD6: Aldehyde dehydrogenase  hexanal  NAD | H2O + Hexanal + NAD+ -> 2 H+ + Hexanoate (n-C6:0) + NADH | cytosol | 1.2.1.3, 1.2.1.36, 1.2.1.48, 1.2.1.5 | k141_5_41 | -
ARABRr: Arabinose reductase | L-Arabinose + H+ + NADPH <-> L Arabinitol + NADP+ | cytosol | 1.1.1.2, 1.1.1.21 | k141_48_40 | -
FORAMD | Formamide + H2O -> Formate + Ammonium | cytosol | 3.5.1.49 | k141_59_6 | -
LAAF: Alpha N arabinofuranosidase | Alpha L Arabinan + 3 H2O -> 3 L-Arabinose | extracellular space | - | k141_0_24 | -
MCA: Methyl cis aconitase | 2-Methylcitrate <-> Methylisocitrate | cytosol | - | - | -
MLTG6: Maltodextrin glucosidase  dextrin | Dextrin + 2 H2O -> 2 D-Glucose | cytosol | - | k141_4_3 | -
TARTDC: Tartrate decarboxylase | H+ + L-tartrate -> CO2 + (R)-Glycerate | cytosol | 4.1.1.73 | k141_75_39 | -